One subsystem of ecModel (SysBioChalmers/EnzymeConstrained_humanModels), a genome-scale metabolic model of Homo sapiens: 5660 reactions and 572 genes (part 14 of 26).

reaction | equation | compartment | EC | gene rule | PMID
(No5) | 2.8058e-05 prot_Q6P2M8 [extracellular] + pmet_HMR_3013 [cytosol] => ADP [cytosol] + linoleoyl-CoA [peroxisome] + Pi [cytosol] | several | - | PNCK | -
(No6) | 1.0767e-06 prot_Q99956 [extracellular] + pmet_HMR_3013 [cytosol] => ADP [cytosol] + linoleoyl-CoA [peroxisome] + Pi [cytosol] | several | - | DUSP9 | -
(No7) | 2.8058e-05 prot_P51571 [extracellular] + pmet_HMR_3013 [cytosol] => ADP [cytosol] + linoleoyl-CoA [peroxisome] + Pi [cytosol] | several | - | SSR4 | -
(No8) | 1.7361 prot_Q9UPE1 [extracellular] + pmet_HMR_3013 [cytosol] => ADP [cytosol] + linoleoyl-CoA [peroxisome] + Pi [cytosol] | several | - | SRPK3 | -
(No9) | 2.8058e-05 prot_P51572 [extracellular] + pmet_HMR_3013 [cytosol] => ADP [cytosol] + linoleoyl-CoA [peroxisome] + Pi [cytosol] | several | - | BCAP31 | -
(No10) | 2.8058e-05 prot_Q9ULL4 [extracellular] + pmet_HMR_3013 [cytosol] => ADP [cytosol] + linoleoyl-CoA [peroxisome] + Pi [cytosol] | several | - | PLXNB3 | -
(No11) | 2.8058e-05 prot_P32004 [extracellular] + pmet_HMR_3013 [cytosol] => ADP [cytosol] + linoleoyl-CoA [peroxisome] + Pi [cytosol] | several | - | L1CAM | -
ATP-Binding Cassette (ABC) Tcdb:3.A.1.211.1 | ATP [cytosol] + H2O [cytosol] + linoleate [cytosol] => ADP [cytosol] + H+ [cytosol] + linoleate [extracellular] + Pi [cytosol] | several | 1.3.3.6 | ABCA1 | -
(No2) | 4.6296e-05 prot_P05413 [extracellular] + pmet_HMR_0396 [extracellular] => linoleate [cytosol] | several | - | FABP3 | -
(No3) | 4.6296e-05 prot_Q6PCB7 [extracellular] + pmet_HMR_0396 [extracellular] => linoleate [cytosol] | several | - | SLC27A1 | -
(No4) | 4.6296e-05 prot_P16671 [extracellular] + pmet_HMR_0396 [extracellular] => linoleate [cytosol] | several | - | CD36 | -
(No5) | 4.6296e-05 prot_Q5K4L6 [extracellular] + pmet_HMR_0396 [extracellular] => linoleate [cytosol] | several | - | SLC27A3 | -
(No6) | 4.6296e-05 prot_P12104 [extracellular] + pmet_HMR_0396 [extracellular] => linoleate [cytosol] | several | - | FABP2 | -
(No7) | 4.6296e-05 prot_P07148 [extracellular] + pmet_HMR_0396 [extracellular] => linoleate [cytosol] | several | - | FABP1 | -
(No8) | 4.6296e-05 prot_O15540 [extracellular] + pmet_HMR_0396 [extracellular] => linoleate [cytosol] | several | - | FABP7 | -
(No9) | 4.6296e-05 prot_Q01469 [extracellular] + pmet_HMR_0396 [extracellular] => linoleate [cytosol] | several | - | FABP5 | -
(No10) | 4.6296e-05 prot_Q6P1M0 [extracellular] + pmet_HMR_0396 [extracellular] => linoleate [cytosol] | several | - | SLC27A4 | -
(No11) | 4.6296e-05 prot_P51161 [extracellular] + pmet_HMR_0396 [extracellular] => linoleate [cytosol] | several | - | FABP6 | -
(No12) | 4.6296e-05 prot_P15090 [extracellular] + pmet_HMR_0396 [extracellular] => linoleate [cytosol] | several | - | FABP4 | -
(No13) | 4.6296e-05 prot_A6NFH5 [extracellular] + pmet_HMR_0396 [extracellular] => linoleate [cytosol] | several | - | FABP12 | -
(No14) | 4.6296e-05 prot_Q0Z7S8 [extracellular] + pmet_HMR_0396 [extracellular] => linoleate [cytosol] | several | - | FABP9 | -
(arm) | linolenate => pmet_HMR_0348 | extracellular | - | SLC27A6 or FABP3 or SLC27A1 or CD36 or SLC27A3 or FABP2 or FABP1 or FABP7 or FABP5 or SLC27A4 or FABP6 or FABP4 or FABP12 or FABP9 | -
(No1) | 4.6296e-05 prot_Q9Y2P4 [extracellular] + pmet_HMR_0348 [extracellular] => linolenate [cytosol] | several | - | SLC27A6 | -
HMR_0351 | ATP [cytosol] + H2O [cytosol] + linolenate [cytosol] => ADP [cytosol] + linolenate [extracellular] + Pi [cytosol] | several | - | ABCA1 | -
ATP-Binding Cassette (ABC) Tcdb:3.A.1.211.1 | ATP [cytosol] + H2O [cytosol] + linolenate [cytosol] => ADP [cytosol] + H+ [cytosol] + linolenate [extracellular] + Pi [cytosol] | several | - | ABCA1 | -
(No2) | 4.6296e-05 prot_P05413 [extracellular] + pmet_HMR_0348 [extracellular] => linolenate [cytosol] | several | - | FABP3 | -
(No3) | 4.6296e-05 prot_Q6PCB7 [extracellular] + pmet_HMR_0348 [extracellular] => linolenate [cytosol] | several | - | SLC27A1 | -
(No4) | 4.6296e-05 prot_P16671 [extracellular] + pmet_HMR_0348 [extracellular] => linolenate [cytosol] | several | - | CD36 | -
(No5) | 4.6296e-05 prot_Q5K4L6 [extracellular] + pmet_HMR_0348 [extracellular] => linolenate [cytosol] | several | - | SLC27A3 | -
(No6) | 4.6296e-05 prot_P12104 [extracellular] + pmet_HMR_0348 [extracellular] => linolenate [cytosol] | several | - | FABP2 | -
(No7) | 4.6296e-05 prot_P07148 [extracellular] + pmet_HMR_0348 [extracellular] => linolenate [cytosol] | several | - | FABP1 | -
(No8) | 4.6296e-05 prot_O15540 [extracellular] + pmet_HMR_0348 [extracellular] => linolenate [cytosol] | several | - | FABP7 | -
(No9) | 4.6296e-05 prot_Q01469 [extracellular] + pmet_HMR_0348 [extracellular] => linolenate [cytosol] | several | - | FABP5 | -
(No10) | 4.6296e-05 prot_Q6P1M0 [extracellular] + pmet_HMR_0348 [extracellular] => linolenate [cytosol] | several | - | SLC27A4 | -
(No11) | 4.6296e-05 prot_P51161 [extracellular] + pmet_HMR_0348 [extracellular] => linolenate [cytosol] | several | - | FABP6 | -
(No12) | 4.6296e-05 prot_P15090 [extracellular] + pmet_HMR_0348 [extracellular] => linolenate [cytosol] | several | - | FABP4 | -
(No13) | 4.6296e-05 prot_A6NFH5 [extracellular] + pmet_HMR_0348 [extracellular] => linolenate [cytosol] | several | - | FABP12 | -
(No14) | 4.6296e-05 prot_Q0Z7S8 [extracellular] + pmet_HMR_0348 [extracellular] => linolenate [cytosol] | several | - | FABP9 | -
(arm) | margaric acid => pmet_HMR_0236 | extracellular | - | SLC27A6 or FABP3 or SLC27A1 or CD36 or SLC27A3 or FABP2 or FABP1 or FABP7 or FABP5 or SLC27A4 or FABP6 or FABP4 or FABP12 or FABP9 | -
(No1) | 4.6296e-05 prot_Q9Y2P4 [extracellular] + pmet_HMR_0236 [extracellular] => margaric acid [cytosol] | several | - | SLC27A6 | -
HMR 0239 | ATP [cytosol] + H2O [cytosol] + margaric acid [cytosol] => ADP [cytosol] + margaric acid [extracellular] + Pi [cytosol] | several | - | ABCA1 | -
(No2) | 4.6296e-05 prot_P05413 [extracellular] + pmet_HMR_0236 [extracellular] => margaric acid [cytosol] | several | - | FABP3 | -
(No3) | 4.6296e-05 prot_Q6PCB7 [extracellular] + pmet_HMR_0236 [extracellular] => margaric acid [cytosol] | several | - | SLC27A1 | -
(No4) | 4.6296e-05 prot_P16671 [extracellular] + pmet_HMR_0236 [extracellular] => margaric acid [cytosol] | several | - | CD36 | -
(No5) | 4.6296e-05 prot_Q5K4L6 [extracellular] + pmet_HMR_0236 [extracellular] => margaric acid [cytosol] | several | - | SLC27A3 | -
(No6) | 4.6296e-05 prot_P12104 [extracellular] + pmet_HMR_0236 [extracellular] => margaric acid [cytosol] | several | - | FABP2 | -
(No7) | 4.6296e-05 prot_P07148 [extracellular] + pmet_HMR_0236 [extracellular] => margaric acid [cytosol] | several | - | FABP1 | -
(No8) | 4.6296e-05 prot_O15540 [extracellular] + pmet_HMR_0236 [extracellular] => margaric acid [cytosol] | several | - | FABP7 | -
(No9) | 4.6296e-05 prot_Q01469 [extracellular] + pmet_HMR_0236 [extracellular] => margaric acid [cytosol] | several | - | FABP5 | -
(No10) | 4.6296e-05 prot_Q6P1M0 [extracellular] + pmet_HMR_0236 [extracellular] => margaric acid [cytosol] | several | - | SLC27A4 | -
(No11) | 4.6296e-05 prot_P51161 [extracellular] + pmet_HMR_0236 [extracellular] => margaric acid [cytosol] | several | - | FABP6 | -
(No12) | 4.6296e-05 prot_P15090 [extracellular] + pmet_HMR_0236 [extracellular] => margaric acid [cytosol] | several | - | FABP4 | -
(No13) | 4.6296e-05 prot_A6NFH5 [extracellular] + pmet_HMR_0236 [extracellular] => margaric acid [cytosol] | several | - | FABP12 | -
(No14) | 4.6296e-05 prot_Q0Z7S8 [extracellular] + pmet_HMR_0236 [extracellular] => margaric acid [cytosol] | several | - | FABP9 | -
HMR 0019 | cholesterol-ester pool [extracellular] => cholesterol-ester pool [lysosome] | several | - | SCARB1 | -
HMR 3597 | cholesterol-ester pool [lysosome] => cholesterol-ester pool [endoplasmic reticulum] | several | - | - | -
HMR_0440 | phytanic acid [extracellular] => phytanic acid [cytosol] | several | - | - | -
HMR_3858 | D-lactate [extracellular] + H+ [extracellular] => D-lactate [cytosol] + H+ [cytosol] | several | - | SLC16A8 or SLC16A6 or SLC16A7 or SLC16A3 or SLC16A1 or SLC16A4 or SLC16A5 | -
HMR_8513 | D-lactate [cytosol] + H+ [cytosol] => D-lactate [mitochondria] + H+ [mitochondria] | several | - | SLC16A1 | -
(reversible) | D-lactate [mitochondria] + H+ [mitochondria] => D-lactate [cytosol] + H+ [cytosol] | several | - | SLC16A1 | -
HMR_4721 | Na+ [extracellular] + pantothenate [extracellular] => Na+ [cytosol] + pantothenate [cytosol] | several | - | SLC5A6 | -
HMR_4873 | NH3 [cytosol] => NH3 [extracellular] | several | - | RHAG | -
HMR_4885 | H2O [cytosol] => H2O [extracellular] | several | - | AQP6 or SLC5A1 or AQP8 or AQP10 or AQP5 or AQP7 or AQP3 or AQP2 or AQP4 or AQP1 or AQP7B | -
HMR_4896 | O2 [cytosol] => O2 [extracellular] | several | - | - | -
HMR_4910 | 3 Na+ [extracellular] + Pi [extracellular] => 3 Na+ [cytosol] + Pi [cytosol] | several | - | SLC17A2 or SLC17A3 or SLC17A1 or SLC34A1 or SLC17A4 or SLC34A2 | -
HMR_4911 | 3 Na+ [extracellular] + 2 Pi [extracellular] => 3 Na+ [cytosol] + 2 Pi [cytosol] | several | - | SLC20A1 or SLC20A2 | -
HMR_4912 | 2 Na+ [extracellular] + Pi [extracellular] => 2 Na+ [cytosol] + Pi [cytosol] | several | - | SLC20A1 or SLC20A2 or SLC34A3 | -
HMR_4919 | CO2 [cytosol] => CO2 [extracellular] | several | - | - | -
HMR_4938 | 3 Na+ [extracellular] + succinate [extracellular] => 3 Na+ [cytosol] + succinate [cytosol] | several | - | SLC13A3 | -
HMR_4939 | 2 Na+ [extracellular] + succinate [extracellular] => 2 Na+ [cytosol] + succinate [cytosol] | several | - | SLC13A2 | -
HMR_4996 | glucosamine [extracellular] => glucosamine [cytosol] | several | - | SLC2A1 or SLC2A2 or SLC2A4 | -
HMR_5021 | ascorbate [extracellular] + Na+ [extracellular] => ascorbate [cytosol] + Na+ [cytosol] | several | - | SLC23A2 or SLC23A1 | -
HMR_5023 | NH4+ [cytosol] => NH4+ [extracellular] | several | - | RHAG | -
HMR_5237 | LDL remnant [extracellular] => LDL remnant [lysosome] | several | - | - | -
HMR_5246 | chylomicron remnant [extracellular] => chylomicron remnant [lysosome] | several | - | LDLR | -
HMR_5303 | ATP [cytosol] => ATP [extracellular] | several | - | - | -
HMR_5328 | aspartate [extracellular] + Na+ [extracellular] => aspartate [cytosol] + Na+ [cytosol] | several | - | SLC1A3 or SLC1A6 or SLC1A1 or SLC1A2 or SLC25A20 | -
HMR_5413 | H+ [extracellular] + Pi [extracellular] => H+ [cytosol] + Pi [cytosol] | several | - | SLC20A1 or SLC20A2 | -
HMR_5430 | H+ [cytosol] + Na+ [extracellular] => H+ [extracellular] + Na+ [cytosol] | several | - | SLC9A3 or SLC9A1 or SLC9A2 or SLC9A5 or SLC9A4 or SLC9A9 | -
HMR_5433 | K+ [cytosol] => K+ [extracellular] | several | - | ABCC8 or ABCC9 or KCNJ8 or KCNJ11 | -
HMR_5447 | aspartate [extracellular] + H+ [extracellular] + K+ [cytosol] + 3 Na+ [extracellular] => aspartate [cytosol] + H+ [cytosol] + K+ [extracellular] + 3 Na+ [cytosol] | several | - | SLC1A3 or SLC1A6 or SLC1A1 or SLC1A2 or SLC1A7 | -
HMR_5451 | 2 Na+ [extracellular] + taurine [extracellular] => 2 Na+ [cytosol] + taurine [cytosol] | several | - | SLC6A6 | -
HMR_5994 | citrate [extracellular] + Na+ [extracellular] => citrate [cytosol] + Na+ [cytosol] | several | - | SLC13A2 or SLC13A5 | -
HMR_5995 | citrate [extracellular] + 2 Na+ [extracellular] => citrate [cytosol] + 2 Na+ [cytosol] | several | - | SLC13A2 | -
HMR_5996 | citrate [extracellular] + 3 Na+ [extracellular] => citrate [cytosol] + 3 Na+ [cytosol] | several | - | SLC7A6 or SLC13A3 | -
HMR_5997 | citrate [extracellular] + 4 Na+ [extracellular] => citrate [cytosol] + 4 Na+ [cytosol] | several | - | SLC13A5 | -
HMR_6057 | Na+ [extracellular] + Pi [extracellular] => Na+ [cytosol] + Pi [cytosol] | several | - | SLC17A1 | -
HMR_6275 | ascorbate [extracellular] + 2 Na+ [extracellular] => ascorbate [cytosol] + 2 Na+ [cytosol] | several | - | SLC23A2 or SLC23A1 | -
HMR_6406 | ATP [cytosol] + H2O [cytosol] + lipoic acid [extracellular] + 2 Na+ [extracellular] => ADP [cytosol] + lipoic acid [cytosol] + 2 Na+ [cytosol] + Pi [cytosol] | several | - | SLC5A6 | -
HMR_6439 | gamma-tocotrienol [extracellular] => gamma-tocotrienol [cytosol] | several | - | - | -
HMR_6440 | gamma-tocotrienol [cytosol] => gamma-tocotrienol [endoplasmic reticulum] | several | - | - | -
(reversible) | gamma-tocotrienol [endoplasmic reticulum] => gamma-tocotrienol [cytosol] | several | - | - | -
HMR_6628 | retinol [extracellular] => retinol [cytosol] | several | - | RBP2 or RBP1 or STRA6 or RBP4 | -
HMR 6629 | retinol [cytosol] => retinol [endoplasmic reticulum] | several | - | - | -
(reversible) | retinol [endoplasmic reticulum] => retinol [cytosol] | several | - | - | -
HMR_7109 | benzo[a]pyrene [extracellular] => benzo[a]pyrene [cytosol] | several | - | - | -
HMR_7111 | naphthalene [extracellular] => naphthalene [cytosol] | several | - | - | -
HMR_7113 | aflatoxin B1 [extracellular] => aflatoxin B1 [cytosol] | several | - | - | -
HMR_7115 | trichloroethene [extracellular] => trichloroethene [cytosol] | several | - | - | -
HMR_7117 | bromobenzene [extracellular] => bromobenzene [cytosol] | several | - | - | -
HMR_7119 | 7,12-dimethylbenz[a]anthracene [extracellular] => 7,12-dimethylbenz[a]anthracene [cytosol] | several | - | - | -
HMR_7121 | 4-(n-nitrosomethylamino)-1-(3-pyridyl)-1-butanone [extracellular] => 4-(n-nitrosomethylamino)-1-(3-pyridyl)-1-butanone [cytosol] | several | - | - | -
HMR_7123 | 1-nitronaphthalene [extracellular] => 1-nitronaphthalene [cytosol] | several | - | - | -
HMR_7125 | 1,1-dichloroethylene [extracellular] => 1,1-dichloroethylene [cytosol] | several | - | - | -
HMR_7127 | 1,2-dibromoethane [extracellular] => 1,2-dibromoethane [cytosol] | several | - | - | -
HMR_7499 | chondroitin sulfate A (GalNAc4S-GlcA) proteoglycan [Golgi apparatus] => chondroitin sulfate A (GalNAc4S-GlcA) proteoglycan [extracellular] | several | - | SLC29A2 | -
HMR_7500 | chondroitin sulfate A (GalNAc4S-GlcA) proteoglycan [extracellular] => chondroitin sulfate A (GalNAc4S-GlcA) proteoglycan [lysosome] | several | - | - | -
HMR_7634 | 3 5-hydroxy-L-tryptophan [cytosol] + 2 ATP [cytosol] + 2 H2O [cytosol] => 3 5-hydroxy-L-tryptophan [extracellular] + 2 ADP [cytosol] + 2 Pi [cytosol] | several | - | SLC18A1 or SLC18A2 | -
HMR_7639 | D-aspartate [extracellular] + H+ [extracellular] + K+ [cytosol] + 3 Na+ [extracellular] => D-aspartate [cytosol] + H+ [cytosol] + K+ [extracellular] + 3 Na+ [cytosol] | several | - | SLC1A3 or SLC1A6 or SLC1A1 or SLC1A2 or SLC1A7 | -
HMR_7640 | D-aspartate [cytosol] => D-aspartate [peroxisome] | several | - | - | -
(reversible) | D-aspartate [peroxisome] => D-aspartate [cytosol] | several | - | - | -
HMR_7666 | biotin [extracellular] + H+ [extracellular] => biotin [cytosol] + H+ [cytosol] | several | - | SLC16A1 | -
HMR_7667 | ATP [cytosol] + biotin [extracellular] + H2O [cytosol] + 2 Na+ [extracellular] => ADP [cytosol] + biotin [cytosol] + 2 Na+ [cytosol] + Pi [cytosol] | several | - | SLC5A6 | -
HMR_7680 | cys-gly [extracellular] + 2 H+ [extracellular] => cys-gly [cytosol] + 2 H+ [cytosol] | several | - | SLC15A1 or SLC15A2 | -
HMR_7904 | Na+ [extracellular] + selenate [extracellular] => Na+ [cytosol] + selenate [cytosol] | several | - | SLC13A1 | -
HMR_8364 | acetone [extracellular] + H+ [extracellular] => acetone [cytosol] + H+ [cytosol] | several | - | SLC16A7 or SLC16A3 or SLC16A1 | -
HMR_8365 | acetone [cytosol] + H+ [inner mitochondria] => acetone [mitochondria] + H+ [mitochondria] | several | - | SLC16A1 | -
HMR_8612 | aquacob(III)alamin [extracellular] => aquacob(III)alamin [cytosol] | several | - | - | -
HMR_8732 | 3 Na+ [extracellular] + selenate [extracellular] => 3 Na+ [cytosol] + selenate [cytosol] | several | - | SLC13A1 | -
HMR_8760 | D-tagatose [extracellular] => D-tagatose [cytosol] | several | - | - | -
HMR_8853 | 3 Na+ [extracellular] + thiosulfate [extracellular] => 3 Na+ [cytosol] + thiosulfate [cytosol] | several | - | SLC13A1 | -
HMR_8913 | lactose [Golgi apparatus] => lactose [cytosol] | several | - | - | -
HMR_8763 | lactose [cytosol] => lactose [lysosome] | several | - | - | -
(reversible) | lactose [lysosome] => lactose [cytosol] | several | - | - | -
HMR_8925 | Na+ [extracellular] + NH3 [cytosol] => Na+ [cytosol] + NH3 [extracellular] | several | - | SLC9A3 or SLC9A1 or SLC9A2 | -
HMR_8929 | D-proline [extracellular] + H+ [extracellular] => D-proline [cytosol] + H+ [cytosol] | several | - | SLC36A1 | -
HMR_8930 | ATP [cytosol] + H2O [cytosol] + 2 Na+ [extracellular] + pantothenate [extracellular] => ADP [cytosol] + 2 Na+ [cytosol] + pantothenate [cytosol] + Pi [cytosol] | several | - | SLC5A6 | -
HMR_9607 | 2 Na+ [extracellular] + pantothenate [extracellular] => 2 Na+ [cytosol] + pantothenate [cytosol] | several | - | SLC5A6 | -
HMR 9608 | lipoic acid [extracellular] + 2 Na+ [extracellular] => lipoic acid [cytosol] + 2 Na+ [cytosol] | several | - | SLC5A6 | -
HMR 9609 | biotin [extracellular] + 2 Na+ [extracellular] => biotin [cytosol] + 2 Na+ [cytosol] | several | - | SLC5A6 | -
Na+/succinate symporter | Na+ [extracellular] + succinate [extracellular] => Na+ [cytosol] + succinate [cytosol] | several | - | SLC13A2 | -
HMR_0578 | acyl-CoA-CL pool [cytosol] => acyl-CoA-CL pool [mitochondria] | several | - | - | -
HMR_1994 | 11-deoxycortisol [cytosol] => 11-deoxycortisol [mitochondria] | several | - | - | -
HMR_2008 | 11-deoxycorticosterone [cytosol] => 11-deoxycorticosterone [mitochondria] | several | - | - | -
HMR_2116 | vitamin D3 [cytosol] + H+ [inner mitochondria] => H+ [mitochondria] + vitamin D3 [mitochondria] | several | - | FOSL1 | -
HMR_4754 | protoporphyrinogen IX [cytosol] => protoporphyrinogen IX [mitochondria] | several | - | ABCB6 | -
HMR_4888 | H2O [cytosol] => H2O [mitochondria] | several | - | AQP8 | -
HMR_4914 | CoA [cytosol] => CoA [mitochondria] | several | - | SLC25A16 | -
HMR_5022 | NH4+ [cytosol] => NH4+ [mitochondria] | several | - | RHAG or RHBG or RHCG | -
HMR_5036 | guanosine [mitochondria] => guanosine [cytosol] | several | - | SLC29A1 | -
HMR_5037 | guanosine [cytosol] => guanosine [extracellular] | several | - | SLC29A1 or SLC29A2 | -
HMR_5129 | guanosine [extracellular] + Na+ [extracellular] => guanosine [cytosol] + Na+ [cytosol] | several | - | SLC28A2 or SLC28A3 | -
HMR_7729 | guanosine [cytosol] => guanosine [lysosome] | several | - | SLC29A3 | -
(reversible) | guanosine [lysosome] => guanosine [cytosol] | several | - | SLC29A3 | -
Guanosine Transport in via Proton Symport Reversible (reversible) | guanosine [cytosol] + H+ [cytosol] => guanosine [extracellular] + H+ [extracellular] | several | - | SLC28A3 | -
HMR_6360 | guanosine [extracellular] + 2 Na+ [extracellular] => guanosine [cytosol] + 2 Na+ [cytosol] | several | - | SLC28A3 | -
Guanosine Transport in via Proton Symport Reversible | guanosine [extracellular] + H+ [extracellular] => guanosine [cytosol] + H+ [cytosol] | several | - | SLC28A3 | -
(reversible) | guanosine [extracellular] => guanosine [cytosol] | several | - | SLC29A1 or SLC29A2 | -
HMR_5043 | Pi [cytosol] + H+ [inner mitochondria] => H+ [mitochondria] + Pi [mitochondria] | several | - | SLC25A3 | -
HMR_5222 | mitoApo-[ACP] [cytosol] => mitoApo-[ACP] [mitochondria] | several | - | - | -
HMR_5225 | STAR [mitochondria] => STAR [cytosol] | several | - | - | -
HMR_6328 | ADP [cytosol] + ATP [mitochondria] => ADP [mitochondria] + ATP [cytosol] | several | - | SLC25A5 or SLC25A4 or ENSG00000169100 | -
HMR_6338 | ATP [mitochondria] + dATP [cytosol] => ATP [cytosol] + dATP [mitochondria] | several | - | SLC25A19 | -
HMR_6339 | ATP [mitochondria] + dGTP [cytosol] => ATP [cytosol] + dGTP [mitochondria] | several | - | SLC25A19 | -
HMR_6340 | ATP [mitochondria] + dUTP [cytosol] => ATP [cytosol] + dUTP [mitochondria] | several | - | SLC25A19 | -
HMR_6341 | ADP [mitochondria] + dATP [cytosol] => ADP [cytosol] + dATP [mitochondria] | several | - | SLC25A19 | -
HMR_6342 | ADP [mitochondria] + dGTP [cytosol] => ADP [cytosol] + dGTP [mitochondria] | several | - | SLC25A19 | -
HMR_6343 | ADP [mitochondria] + dUTP [cytosol] => ADP [cytosol] + dUTP [mitochondria] | several | - | SLC25A19 | -
HMR_6389 | Pi [mitochondria] + sn-glycerol-3-phosphate [cytosol] => Pi [cytosol] + sn-glycerol-3-phosphate [mitochondria] | several | - | SLC37A1 | -
HMR_6431 | 13-carboxy-alpha-tocotrienol [cytosol] => 13-carboxy-alpha-tocotrienol [mitochondria] | several | - | - | -
HMR_6446 | 13-carboxy-gamma-tocotrienol [cytosol] => 13-carboxy-gamma-tocotrienol [mitochondria] | several | - | - | -
HMR_6454 | gamma-carboxyethyl-hydroxychroman [mitochondria] => gamma-carboxyethyl-hydroxychroman [cytosol] | several | - | - | -
HMR_6469 | 13-carboxy-gamma-tocopherol [cytosol] => 13-carboxy-gamma-tocopherol [mitochondria] | several | - | - | -
HMR_6481 | 13-carboxy-alpha-tocopherol [cytosol] => 13-carboxy-alpha-tocopherol [mitochondria] | several | - | - | -
HMR_7638 | H+ [inner mitochondria] => H+ [mitochondria] | several | - | SLC25A14 or UCP1 or SLC25A27 or UCP3 or UCP2 | -
HMR 7757 | succinyl-CoA [cytosol] + H+ [inner mitochondria] => H+ [mitochondria] + succinyl-CoA [mitochondria] | several | - | DBI | -
HMR_7769 | SAH [cytosol] + SAM [mitochondria] => SAH [mitochondria] + SAM [cytosol] | several | - | SLC25A26 | -
HMR_7833 | ATP [mitochondria] + dTTP [cytosol] => ATP [cytosol] + dTTP [mitochondria] | several | - | SLC25A19 | -
HMR_7834 | ADP [mitochondria] + dTTP [cytosol] => ADP [cytosol] + dTTP [mitochondria] | several | - | SLC25A19 | -
HMR_7845 | ADP [mitochondria] + dCTP [cytosol] => ADP [cytosol] + dCTP [mitochondria] | several | - | SLC25A19 | -
HMR_7846 | ATP [mitochondria] + dCTP [cytosol] => ATP [cytosol] + dCTP [mitochondria] | several | - | SLC25A19 | -
HMR_8627 | N-acetyl-L-aspartate [mitochondria] => N-acetyl-L-aspartate [cytosol] | several | - | - | -
HMR_3020 | (15Z)-tetracosenoyl-CoA [cytosol] => (15Z)-tetracosenoyl-CoA [peroxisome] | several | - | ABCD1 | -
HMR 3023 | hexacosenoyl-CoA [cytosol] => hexacosenoyl-CoA [peroxisome] | several | - | ABCD1 | -
HMR_3473 | AMP [peroxisome] + ATP [cytosol] => AMP [cytosol] + ATP [peroxisome] | several | - | SLC25A17 | -
HMR_7705 | glycolate [cytosol] => glycolate [peroxisome] | several | - | - | -
HMR_7765 | SAM [cytosol] => SAM [nucleus] | several | - | - | -
HMR_7767 | SAH [cytosol] => SAH [nucleus] | several | - | - | -
HMR_7792 | GTP [cytosol] => GTP [nucleus] | several | - | - | -
HMR_8028 | N6,N6,N6-trimethyl-L-lysine [nucleus] => N6,N6,N6-trimethyl-L-lysine [endoplasmic reticulum] | several | - | - | -
HMR_3987 | chitobiose [extracellular] => chitobiose [lysosome] | several | - | - | -
HMR_5047 | Pi [lysosome] => Pi [cytosol] | several | - | SLC25A19 | -
HMR_5048 | arginine [lysosome] => arginine [cytosol] | several | - | SLC36A1 | -
HMR_5049 | asparagine [lysosome] => asparagine [cytosol] | several | - | SLC36A1 | -
HMR_5050 | aspartate [lysosome] => aspartate [cytosol] | several | - | SLC36A1 | -
HMR_5051 | cysteine [lysosome] => cysteine [cytosol] | several | - | SLC36A1 | -
HMR_5052 | glutamine [lysosome] => glutamine [cytosol] | several | - | SLC36A1 | -
HMR_5054 | histidine [lysosome] => histidine [cytosol] | several | - | SLC36A1 | -
HMR_5055 | leucine [lysosome] => leucine [cytosol] | several | - | SLC36A1 | -
HMR_5056 | lysine [lysosome] => lysine [cytosol] | several | - | SLC36A1 | -
HMR_5057 | methionine [lysosome] => methionine [cytosol] | several | - | SLC36A1 | -
HMR_5058 | phenylalanine [lysosome] => phenylalanine [cytosol] | several | - | SLC36A1 | -
HMR_5060 | serine [lysosome] => serine [cytosol] | several | - | SLC36A1 | -
HMR_5061 | tryptophan [lysosome] => tryptophan [cytosol] | several | - | SLC36A1 | -
HMR_5062 | tyrosine [lysosome] => tyrosine [cytosol] | several | - | OCA2 or SLC36A1 | -
HMR_5063 | valine [lysosome] => valine [cytosol] | several | - | SLC36A1 | -
HMR_5065 | isoleucine [lysosome] => isoleucine [cytosol] | several | - | SLC36A1 | -
HMR_5066 | threonine [lysosome] => threonine [cytosol] | several | - | SLC36A1 | -
HMR_5067 | glutamate [lysosome] => glutamate [cytosol] | several | - | SLC36A1 | -
HMR_5226 | GM2A [cytosol] => GM2A [lysosome] | several | - | - | -
HMR_7224 | heparan sulfate proteoglycan [extracellular] => heparan sulfate proteoglycan [lysosome] | several | - | - | -
HMR_7374 | keratan sulfate I [extracellular] => keratan sulfate I [lysosome] | several | - | - | -
HMR_7454 | keratan sulfate II (core 2-linked) [extracellular] => keratan sulfate II (core 2-linked) [lysosome] | several | - | - | -
HMR_7483 | keratan sulfate II (core 4-linked) [extracellular] => keratan sulfate II (core 4-linked) [lysosome] | several | - | - | -
HMR_7512 | chondroitin sulfate B - dermatan sulfate (IdoA2S-GalNAc4S) proteoglycan [extracellular] => chondroitin sulfate B - dermatan sulfate (IdoA2S-GalNAc4S) proteoglycan [lysosome] | several | - | - | -
HMR_7524 | chondroitin sulfate C (GalNAc6S-GlcA) proteoglycan [extracellular] => chondroitin sulfate C (GalNAc6S-GlcA) proteoglycan [lysosome] | several | - | - | -
HMR_7540 | chondroitin sulfate D (GlcNAc6S-GlcA2S) proteoglycan [extracellular] => chondroitin sulfate D (GlcNAc6S-GlcA2S) proteoglycan [lysosome] | several | - | - | -
HMR_7556 | chondroitin sulfate E (GalNAc4,6diS-GlcA) proteoglycan [extracellular] => chondroitin sulfate E (GalNAc4,6diS-GlcA) proteoglycan [lysosome] | several | - | - | -
HMR_7581 | PA6 [extracellular] => PA6 [lysosome] | several | - | - | -
HMR_7584 | n2m2nmasn [extracellular] => n2m2nmasn [lysosome] | several | - | - | -
HMR 7711 | AMP [cytosol] => AMP [lysosome] | several | - | - | -
HMR 7720 | CMP [cytosol] => CMP [lysosome] | several | - | - | -
HMR_7730 | CoA [cytosol] => CoA [lysosome] | several | - | - | -
HMR_7762 | H2O2 [cytosol] => H2O2 [lysosome] | several | - | - | -
HMR_7799 | ATP [cytosol] + 4 H+ [cytosol] + H2O [cytosol] => ADP [cytosol] + 4 H+ [lysosome] + Pi [cytosol] | several | - | ATP6V0A1 or ATP6V1H or ATP6AP1 or ATP6V0A4 or TCIRG1 or ATP6V0B or ATP6V0D2 or ATP6V0D1 or ATP6V0A2 or ATP6V0C | -
HMR_7924 | 10-formyl-THF-glu(7) [cytosol] => 10-formyl-THF-glu(7) [lysosome] | several | - | - | -
HMR_8125 | heptaglutamyl-folate(DHF) [cytosol] => heptaglutamyl-folate(DHF) [lysosome] | several | - | - | -
HMR_8127 | heptaglutamyl-folate(THF) [cytosol] => heptaglutamyl-folate(THF) [lysosome] | several | - | - | -
HMR_0612 | CDP-diacylglycerol-LD-PI pool [lysosome] => CDP-diacylglycerol-LD-PI pool [endoplasmic reticulum] | several | - | - | -
HMR_5252 | PE-LD pool [lysosome] => PE-LD pool [endoplasmic reticulum] | several | - | - | -
Transport of Lysophosphatidylethanolamine (reversible) | 2 PE-LD pool [endoplasmic reticulum] => 2 PE-LD pool [cytosol] | several | - | FABP1 | -
Transport of Lysophosphatidylethanolamine | 2 PE-LD pool [cytosol] => 2 PE-LD pool [endoplasmic reticulum] | several | - | FABP1 | -
Phosphatidylethanolamine Transport (reversible) | PE-LD pool [cytosol] => PE-LD pool [extracellular] | several | 2.3.1.12 | - | -
Phosphatidylethanolamine Transport | PE-LD pool [extracellular] => PE-LD pool [cytosol] | several | 2.3.1.12 | - | -
Phosphatidylethanolamine Flippase (arm) | ATP + H2O + PE-LD pool => pmet_PEFLIPm | cytosol | - | ATP8A1 or ATP10A | -
Phosphatidylethanolamine Flippase (No1) | 2.1786e-06 prot_Q9Y2Q0 [extracellular] + pmet_PEFLIPm [cytosol] => ADP [cytosol] + H+ [cytosol] + PE-LD pool [mitochondria] + Pi [cytosol] | several | - | ATP8A1 | -
Phosphatidylethanolamine Flippase (No2) | 2.1786e-06 prot_O60312 [extracellular] + pmet_PEFLIPm [cytosol] => ADP [cytosol] + H+ [cytosol] + PE-LD pool [mitochondria] + Pi [cytosol] | several | - | ATP10A | -
Phosphatidylethanolamine Flippase (arm) | ATP [cytosol] + H2O [cytosol] + PE-LD pool [extracellular] => pmet_PEFLIP [cytosol] | several | - | ABCB4 or ATP8A1 or ATP10A | -
Phosphatidylethanolamine Flippase (No1) | 9.4162e-05 prot_P21439 [extracellular] + pmet_PEFLIP [cytosol] => ADP [cytosol] + H+ [cytosol] + PE-LD pool [cytosol] + Pi [cytosol] | several | - | ABCB4 | -
Phosphatidylethanolamine Flippase (No2) | pmet_PEFLIP [cytosol] + 2.1786e-06 prot_Q9Y2Q0 [extracellular] => ADP [cytosol] + H+ [cytosol] + PE-LD pool [cytosol] + Pi [cytosol] | several | - | ATP8A1 | -
Phosphatidylethanolamine Flippase (No3) | 2.1786e-06 prot_O60312 [extracellular] + pmet_PEFLIP [cytosol] => ADP [cytosol] + H+ [cytosol] + PE-LD pool [cytosol] + Pi [cytosol] | several | - | ATP10A | -
HMR_7201 | Xyl-L-Ser [endoplasmic reticulum] => Xyl-L-Ser [Golgi apparatus] | several | - | - | -
HMR_7743 | GDP [cytosol] + H+ [cytosol] => GDP [Golgi apparatus] + H+ [Golgi apparatus] | several | - | KPNA6 or XPO7 or XPO6 | -
HMR_7307 | (alpha-D-mannosyl)8-beta-D-mannosyl-diacetylchitobiosyl-L-asparagine (protein) [endoplasmic reticulum] => (alpha-D-mannosyl)8-beta-D-mannosyl-diacetylchitobiosyl-L-asparagine (protein) [Golgi apparatus] | several | - | - | -
HMR 0966 | 5(S)-HETE [cytosol] => 5(S)-HETE [endoplasmic reticulum] | several | - | - | -
HMR_1269 | 10,11-dihydro-LTB4-CoA [cytosol] => 10,11-dihydro-LTB4-CoA [endoplasmic reticulum] | several | - | - | -
HMR_5342 | H+ [cytosol] + Pi [cytosol] => H+ [endoplasmic reticulum] + Pi [endoplasmic reticulum] | several | - | SLC17A7 or SLC17A3 | -
HMR_6387 | Na+ [cytosol] + Pi [cytosol] => Na+ [endoplasmic reticulum] + Pi [endoplasmic reticulum] | several | - | - | -
HMR_7272 | dolichyl-phosphate-D-mannose [cytosol] => dolichyl-phosphate-D-mannose [endoplasmic reticulum] | several | - | - | -
HMR_7273 | G00006 [cytosol] => G00006 [endoplasmic reticulum] | several | - | - | -
HMR_7789 | FADH2 [cytosol] => FADH2 [endoplasmic reticulum] | several | - | - | -
5-Hydroxy-L-Tryptophan Secretion via Secretory Vesicle (ATP Driven) | 5-hydroxy-L-tryptophan [cytosol] + ATP [cytosol] + H2O [cytosol] => 5-hydroxy-L-tryptophan [extracellular] + ADP [cytosol] + H+ [cytosol] + Pi [cytosol] | several | 1.13.11.52 | SLC18A1 or SLC18A2 | -
Biotin Transport via Sodium Symport | ATP [cytosol] + biotin [extracellular] + H2O [cytosol] + Na+ [extracellular] => ADP [cytosol] + biotin [cytosol] + H+ [cytosol] + Na+ [cytosol] + Pi [cytosol] | several | - | SLC5A6 | -
Biotin Uptake (Antiport) | biotin [extracellular] + H+ [cytosol] => biotin [cytosol] + H+ [extracellular] | several | - | SLC19A3 | -
Transport of Lipoate  via Sodium Symport | ATP [cytosol] + H2O [cytosol] + lipoic acid [extracellular] + Na+ [extracellular] => ADP [cytosol] + H+ [cytosol] + lipoic acid [cytosol] + Na+ [cytosol] + Pi [cytosol] | several | - | SLC5A6 | -
Sodium Transport (Uniport) | Na+ [extracellular] => Na+ [cytosol] | several | - | SLC5A1 or SLC5A5 or SLC5A3 | -
Sodium/Ammonium Proton Antiporter | Na+ [cytosol] + NH4+ [extracellular] => Na+ [extracellular] + NH4+ [cytosol] | several | - | SLC9A3 or SLC9A1 or SLC9A2 | -
Transport of Ammonium ion via Proton Antiport | H+ [extracellular] + NH4+ [cytosol] => H+ [cytosol] + NH4+ [extracellular] | several | 2.7.4.6 | RHAG or RHBG | -
Phosphate Transport, Endoplasmic Reticulum | Pi [endoplasmic reticulum] => Pi [cytosol] | several | - | SLC37A4 | -
Pantothenate Sodium Symporter Ii | ATP [cytosol] + H2O [cytosol] + Na+ [extracellular] + pantothenate [extracellular] => ADP [cytosol] + H+ [cytosol] + Na+ [cytosol] + pantothenate [cytosol] + Pi [cytosol] | several | - | SLC5A6 | -
Thiamine Diphosphate Transport in via Anion Antiport, Mitochondria | 2 H2O [mitochondria] + thiamin-PP [cytosol] => 2 H2O [cytosol] + thiamin-PP [mitochondria] | several | - | - | -
Thiamine Triphosphate Transport in via Anion Antiport | 3 H2O [extracellular] + thiamin-PPP [cytosol] => 3 H2O [cytosol] + thiamin-PPP [extracellular] | several | - | SLC19A1 | -
ATP-Binding Cassette (ABC) Tcdb:3.A.1.208.9 | ATP [endoplasmic reticulum] + bilirubin-bisglucuronoside [endoplasmic reticulum] + H2O [endoplasmic reticulum] => ADP [endoplasmic reticulum] + bilirubin-bisglucuronoside [extracellular] + H+ [endoplasmic reticulum] + Pi [endoplasmic reticulum] | several | 1.14.13.70 | ABCC3 | -
ATP-Binding Cassette (ABC) Tcdb:3.A.1.204.5 | ATP [endoplasmic reticulum] + cholesterol [endoplasmic reticulum] + H2O [endoplasmic reticulum] => ADP [endoplasmic reticulum] + cholesterol [extracellular] + H+ [endoplasmic reticulum] + Pi [endoplasmic reticulum] | several | - | ABCG5 or ABCG8 | -
(reversible) | cholesterol [extracellular] => cholesterol [cytosol] | several | - | NPC1L1 | -
HMR_0018 | cholesterol [cytosol] => cholesterol [extracellular] | several | - | NPC1L1 | -
HMR_1911 | ATP [cytosol] + cholesterol [cytosol] + H2O [cytosol] => ADP [cytosol] + cholesterol [extracellular] + Pi [cytosol] | several | - | ABCG5 or ABCG8 or ABCG1 or ABCA1 | -
HMR_1917 | cholesterol [cytosol] => cholesterol [lysosome] | several | - | HDLBP or NPC1 | -
HMR_5046 | cholesterol [lysosome] => cholesterol [mitochondria] | several | - | STARD3 | -
(reversible) | cholesterol [mitochondria] => cholesterol [lysosome] | several | - | STARD3 | -
(reversible) | cholesterol [lysosome] => cholesterol [cytosol] | several | - | HDLBP or NPC1 | -
HMR 1916 | cholesterol [cytosol] => cholesterol [Golgi apparatus] | several | - | HDLBP or NPC1 | -
HMR_8661 | ATP [cytosol] + cholesterol [Golgi apparatus] + H2O [cytosol] => ADP [cytosol] + cholesterol [cytosol] + Pi [cytosol] | several | - | ABCA1 | -
Cholesterol Efflux (ATP Depedent) | ATP [cytosol] + cholesterol [cytosol] + H2O [cytosol] => ADP [cytosol] + cholesterol [extracellular] + H+ [cytosol] + Pi [cytosol] | several | - | ABCG5 or ABCG8 or ABCA1 | -
(No1) | cholesterol [cytosol] + PAPS [cytosol] + 0.021368 prot_O00204 [extracellular] => cholesterol-sulfate [cytosol] + PAP [cytosol] | several | - | SULT2B1 | -
HMR 7949 | cholesterol-sulfate [cytosol] => cholesterol-sulfate [endoplasmic reticulum] | several | - | - | -
(reversible) | cholesterol-sulfate [endoplasmic reticulum] => cholesterol-sulfate [cytosol] | several | - | - | -
Cholesterol Efflux (ATP Depedent), Golgi Apparatus | ATP [cytosol] + cholesterol [Golgi apparatus] + H2O [cytosol] => ADP [cytosol] + cholesterol [cytosol] + H+ [cytosol] + Pi [cytosol] | several | 2.8.2.2 | ABCA1 | -
(reversible) | cholesterol [Golgi apparatus] => cholesterol [cytosol] | several | - | HDLBP or NPC1 | -
ATP-Binding Cassette (ABC) Tcdb:3.A.1.201.2 | ATP [cytosol] + glycochenodeoxycholate [cytosol] + H2O [cytosol] => ADP [cytosol] + glycochenodeoxycholate [extracellular] + H+ [cytosol] + Pi [cytosol] | several | - | ABCB11 | -
ATP-Binding Cassette (ABC) Tcdb:3.A.1.201.2 | ATP [cytosol] + H2O [cytosol] + taurochenodeoxycholate [cytosol] => ADP [cytosol] + H+ [cytosol] + Pi [cytosol] + taurochenodeoxycholate [extracellular] | several | - | ABCB11 | -
ATP-Binding Cassette (ABC) Tcdb:3.A.1.203.3 | ATP [cytosol] + H2O [cytosol] + propanoyl-CoA [cytosol] => ADP [cytosol] + H+ [cytosol] + Pi [cytosol] + propanoyl-CoA [peroxisome] | several | - | ABCD1 | -
Phosphate Transport In/Out via Na+ Symporter | 1.5 Na+ [extracellular] + Pi [extracellular] => 1.5 Na+ [cytosol] + Pi [cytosol] | several | - | SLC20A1 or SLC20A2 | -
Transport of 13-Docosenoylcoa into Peroxisomes | ATP [cytosol] + H2O [cytosol] + 13-Docosenoyl Coenzyme A [cytosol] => ADP [cytosol] + H+ [cytosol] + Pi [cytosol] + 13-Docosenoyl Coenzyme A [peroxisome] | several | - | ABCD1 or ABCD2 | -
Transport of Behenoylcoa into Peroxisomes | ATP [cytosol] + docosanoyl-CoA [cytosol] + H2O [cytosol] => ADP [cytosol] + docosanoyl-CoA [peroxisome] + H+ [cytosol] + Pi [cytosol] | several | - | ABCD1 or ABCD2 | -
Transport of Nervonylcoa into Peroxisomes | (15Z)-tetracosenoyl-CoA [cytosol] + ATP [cytosol] + H2O [cytosol] => (15Z)-tetracosenoyl-CoA [peroxisome] + ADP [cytosol] + H+ [cytosol] + Pi [cytosol] | several | - | ABCD1 or ABCD2 | -
Transport of Pristanoylcoa from Cytosol to Peroxisomes. | ATP [cytosol] + H2O [cytosol] + Pristanoyl Coenzyme A [cytosol] => ADP [cytosol] + H+ [cytosol] + Pi [cytosol] + Pristanoyl Coenzyme A [peroxisome] | several | - | ABCD3 | -
Transport of Stearoyl Coenzyme A from Cytosol to Peroxisomes | ATP [cytosol] + H2O [cytosol] + stearoyl-CoA [cytosol] => ADP [cytosol] + H+ [cytosol] + Pi [cytosol] + stearoyl-CoA [peroxisome] | several | - | ABCD1 | -
Transport of Stearidonylcoa into Peroxisomes. | (6Z,9Z,12Z,15Z)-octadecatetraenoyl-CoA [cytosol] + ATP [cytosol] + H2O [cytosol] => ADP [cytosol] + H+ [cytosol] + Pi [cytosol] + (6Z,9Z,12Z,15Z)-octadecatetraenoyl-CoA [peroxisome] | several | - | ABCD1 | -
Transport of Alanylalanine by the Apical Pept1 Amino Acid Transporters | H+ [extracellular] + D-Alanyl-D-Alanine [extracellular] => H+ [cytosol] + D-Alanyl-D-Alanine [cytosol] | several | - | SLC15A1 | -
Transport of L-Ascorbate by Svct1 Or Svct2 Transporter | ascorbate [extracellular] + ATP [cytosol] + H2O [cytosol] + 2 Na+ [extracellular] => ADP [cytosol] + ascorbate [cytosol] + H+ [cytosol] + 2 Na+ [cytosol] + Pi [cytosol] | several | - | SLC23A2 or SLC23A1 | -
Transport of L-Carnosine by the Apical Pept1 Amino Acid Transporters | H+ [extracellular] + carnosine [extracellular] => carnosine [cytosol] + H+ [cytosol] | several | - | SLC15A1 | -
Transport of Glycyl-Glycine by the Apical Pept1 Amino Acid Transporters | Glycyl-Glycine [extracellular] => Glycyl-Glycine [cytosol] | several | - | SLC15A1 | -

Subsystem: Transport reactions